Cardiolipin Biosynthesis CL(12:0/14:1(11Z)/14:1(9Z)/26:1(11Z)) (SMP0005586, PW006384)

Organism: Saccharomyces cerevisiae
Category: Metabolite Pathway / Metabolic

Reactions and transport:
1. Hydrogen Ion + Glycerone phosphate + NADPH => NADP + Glycerol 3-phosphate
2. (2E)-Hexadecenoyl-CoA + Glycerol 3-phosphate => Coenzyme A + 1-palmitoylglycerol 3-phosphate; catalyst: Glycerol-3-phosphate O-acyltransferase (GPT2, SCT1)
3. Palmityl-CoA + 1-palmitoylglycerol 3-phosphate => Coenzyme A + PA(12:0/14:1(11Z)); catalyst: oleoyl-CoA: lysophosphatidate acyltransferase (LOA1, ALE1, TGL4, SLC1, TGL5)
4. Transport: PA(12:0/14:1(11Z)) [Endoplasmic Reticulum] => PA(12:0/14:1(11Z)) [Mitochondrial Outer Membrane]; transporter: ERMES COMPLEX (MMM1, MDM12, MDM10, MDM34)
5. Transport: PA(12:0/14:1(11Z)) [Mitochondrial Outer Membrane] => PA(12:0/14:1(11Z)) [Inner Membrane]; transporter: Ups1/Mdm35p heterodimer (UPS1, MDM35)
6. PA(12:0/14:1(11Z)) + Cytidine triphosphate + Hydrogen Ion => CDP-DG(12:0/14:1(11Z)) + Pyrophosphate; catalyst: Phosphatidate cytidylyltransferase (CDS1, TAM41); EC 2.7.7.41
7. CDP-DG(12:0/14:1(11Z)) + Glycerol 3-phosphate => Cytidine monophosphate + PGP(16:0/16:0) + Hydrogen Ion; catalyst: CDP-diacylglycerol--glycerol-3-phosphate 3-phosphatidyltransferase (PGS1); EC 2.7.8.5
8. Water + PGP(16:0/16:0) => PG(16:0/16:0) + Phosphate; catalyst: Phosphatidylglycerophosphatase GEP4, mitochondrial (GEP4); EC 3.1.3.27
9. PG(16:0/16:0) + CDP-DG(14:1(9Z)/26:1(11Z)) => Cytidine monophosphate + Hydrogen Ion + CL(12:0/14:1(11Z)/14:1(9Z)/26:1(11Z)); catalyst: Cardiolipin synthase (CMP-forming) (CRD1); EC 2.7.8.41
10. CL(12:0/14:1(11Z)/14:1(9Z)/26:1(11Z)) => CL(12:0/14:1(11Z)/14:1(9Z)/26:1(11Z)) (the change is not specified)
11. CL(12:0/14:1(11Z)/14:1(9Z)/26:1(11Z)) => 1-MLCL(0:0/16:0/16:0/16:0); catalyst: lipase Cldp1 (CENPK1137D_3078)
12. 1-MLCL(0:0/16:0/16:0/16:0) => 2-MLCL(16:0/16:0/16:0/0:0)
13. 2-MLCL(16:0/16:0/16:0/0:0) => 2-MLCL(16:0/16:0/16:0/0:0) (the change is not specified)
14. 2-MLCL(16:0/16:0/16:0/0:0) => CL(12:0/14:1(11Z)/14:1(9Z)/26:1(11Z)); catalyst: transacylase Taz1p (CENPK1137D_1833)

Proteins:
Glycerol-3-phosphate O-acyltransferase 2 (GPT2, P36148); Glycerol-3-phosphate O-acyltransferase 1 (SCT1, P32784); acyl-CoA:lyso-phospholipid acyltransferase (ALE1, Q08548); Probable 1-acyl-sn-glycerol-3-phosphate acyltransferase (SLC1, P33333); Lipase 4 (TGL4, P36165); Lysophosphatidic acid:oleoyl-CoA acyltransferase 1 (LOA1, Q06508); Lipase 5 (TGL5, Q12043); CDP-diacylglycerol--glycerol-3-phosphate 3-phosphatidyltransferase (PGS1, P25578); Phosphatidate cytidylyltransferase, mitochondrial (TAM41, P53230); Phosphatidylglycerophosphatase GEP4, mitochondrial (GEP4, P38812); Protein UPS1, mitochondrial (UPS1, Q05776); Mitochondrial distribution and morphology protein 34 (MDM34, P53083); Phosphatidate cytidylyltransferase (CDS1, P38221); Mitochondrial distribution and morphology protein 35 (MDM35, O60200); Maintenance of mitochondrial morphology protein 1 (MMM1, P41800); Mitochondrial distribution and morphology protein 10 (MDM10, P18409); Mitochondrial distribution and morphology protein 12 (MDM12, Q92328); Cardiolipin synthase (CMP-forming) (CRD1, Q07560); lipase Cldp1 (CENPK1137D_3078, N1P9W4); transacylase Taz1p (CENPK1137D_1833, N1NWI7)

Metabolites:
(2E)-Hexadecenoyl-CoA; 1-MLCL(0:0/16:0/16:0/16:0); 1-palmitoylglycerol 3-phosphate; 2-MLCL(16:0/16:0/16:0/0:0); CDP-DG(12:0/14:1(11Z)); CDP-DG(14:1(9Z)/26:1(11Z)); CL(12:0/14:1(11Z)/14:1(9Z)/26:1(11Z)); Coenzyme A; Cytidine monophosphate; Cytidine triphosphate; Glycerol 3-phosphate; Glycerone phosphate; Hydrogen Ion; NADP; NADPH; PA(12:0/14:1(11Z)); PG(16:0/16:0); PGP(16:0/16:0); Palmityl-CoA; Phosphate; Pyrophosphate; Water

Summary:
The biosynthesis of cardiolipin (CL) begins in the endoplasmic reticulum. Glycerone phosphate interacts with an NADPH resulting in the release of NADP and glycerol 3-phosphate. Glycerol 3-phosphate reacts with glycerol-3-phosphate O-acyltransferase resulting in the release of 1-acyl-sn-glycerol 3-phosphate (lysophosphatidic acid or LysoPA). The resulting compound reacts with an acyl-CoA via lysophosphatidate acyltransferase, resulting in the release of a phosphatidic acid (PA or 1,2-diacyl-sn-glycerol 3-phosphate). Phosphatidic acid is transported to the mitochondrial outer membrane. Once in, it gets transported into the mitochondrial inner membrane. The phosphatidic acid reacts with cytidine triphosphate through a phosphatidate cytidyltransferase resulting in the release of a CDP-diacylglycerol (CDP-DG). The resulting compound reacts with a glycerol 3-phosphate through a CDP-diacylglycerol-glycerol-3-phosphate 3-phosphatidyltransferase resulting in the release of cytidine monophosphate and phosphatidylglycerophosphate (PGP). PGP reacts with phosphatidylglycerophosphatase GEP4 resulting in the release of phosphatidylglycerol (PG). PG reacts with a CDP-DG through a cardiolipin synthase resulting in the release of CL and cytidine monophosphate. Cardiolipin remodelling begins with the removal of an acyl chain to form 1-monolysocardiolipin (1-MLCL) via the lipase Cld1p. This is followed by the enzyme Taz1p transferring an acyl chain from a phospholipid (e.g. phosphatidylcholine) to reform cardiolipin.

References:
PMID 8196651, PMID 7961476, PMID 15210723, PMID 7476212, PMID 8789261, PMID 9169874, PMID 11544256, PMID 8196765, PMID 24374639, PMID 7608137, PMID 1332308, PMID 8972579, PMID 8203164